One subsystem of bin99.mdl (vicru93/Community-scale-metabolic-modelling-in-AD), a genome-scale metabolic model of an organism or community that the file does not name: 41 reactions and 31 genes.
The model file names no subsystems; reactions are grouped by the subsystem or pathway that their identifiers have in BiGG, VMH, KEGG or MetaCyc, so a group may be only a fragment of its pathway.

- H2O [cytosol] + ATP [cytosol] + Pb [cytosol] => ADP [cytosol] + Phosphate [cytosol] + H+ [cytosol] + Pb [extracellular space]. Lead (Pb+2) ABC transporter, encoded by bin99.fa_assembly.RAST.CDS.1670 and bin99.fa_assembly.RAST.CDS.76 and bin99.fa_assembly.RAST.CDS.271.
- H2O [cytosol] + ATP [cytosol] + L-alanylglycine [extracellular space] => ADP [cytosol] + Phosphate [cytosol] + H+ [cytosol] + L-alanylglycine [cytosol]. oligopeptide-transporting ATPase (EC 3.6.3.23), encoded by bin99.fa_assembly.RAST.CDS.2022 and bin99.fa_assembly.RAST.CDS.1351 and bin99.fa_assembly.RAST.CDS.1351_mRNA and bin99.fa_assembly.RAST.CDS.2022_mRNA.
- H2O [cytosol] + ATP [cytosol] + ala-L-Thr-L [extracellular space] => ADP [cytosol] + Phosphate [cytosol] + H+ [cytosol] + ala-L-Thr-L [cytosol]. Dipeptide transport via ABC system (ala-thr) (EC 3.A.1.5.-), encoded by bin99.fa_assembly.RAST.CDS.2022 and bin99.fa_assembly.RAST.CDS.1351 and bin99.fa_assembly.RAST.CDS.1351_mRNA and bin99.fa_assembly.RAST.CDS.2022_mRNA.
- PPi [cytosol] + H+ [cytosol] => PPi [extracellular space] + H+ [extracellular space]. phosphate ABC transporter permease protein, encoded by bin99.fa_assembly.RAST.CDS.1215 and bin99.fa_assembly.RAST.CDS.1215_mRNA.
- H2O [cytosol] + ATP [cytosol] + ala-L-glu-L [extracellular space] => ADP [cytosol] + Phosphate [cytosol] + H+ [cytosol] + ala-L-glu-L [cytosol]. Dipeptide transport via ABC system (ala-glu) (EC 3.A.1.5.-), encoded by bin99.fa_assembly.RAST.CDS.2022 and bin99.fa_assembly.RAST.CDS.1351 and bin99.fa_assembly.RAST.CDS.1351_mRNA and bin99.fa_assembly.RAST.CDS.2022_mRNA.
- H2O [cytosol] + ATP [cytosol] + Cu2+ [extracellular space] => ADP [cytosol] + Phosphate [cytosol] + Cu2+ [cytosol] + H+ [cytosol]. Copper transport via ABC system, encoded by bin99.fa_assembly.RAST.CDS.1670 and bin99.fa_assembly.RAST.CDS.76 and bin99.fa_assembly.RAST.CDS.271.
- H+ [extracellular space] + chromate [cytosol] <=> H+ [cytosol] + chromate [extracellular space]. chromate transport out via proton antiport (EC 2.A.51.-.-), encoded by bin99.fa_assembly.RAST.CDS.74 and bin99.fa_assembly.RAST.CDS.74_mRNA.
- H2O [cytosol] + ATP [cytosol] + Gly-Met [extracellular space] => ADP [cytosol] + Phosphate [cytosol] + H+ [cytosol] + Gly-Met [cytosol]. oligopeptide-transporting ATPase (EC 3.6.3.23), encoded by bin99.fa_assembly.RAST.CDS.2022 and bin99.fa_assembly.RAST.CDS.1351 and bin99.fa_assembly.RAST.CDS.1351_mRNA and bin99.fa_assembly.RAST.CDS.2022_mRNA.
- H2O [cytosol] + ATP [cytosol] + ala-L-asp-L [extracellular space] => ADP [cytosol] + Phosphate [cytosol] + H+ [cytosol] + ala-L-asp-L [cytosol]. oligopeptide-transporting ATPase (EC 3.6.3.23), encoded by bin99.fa_assembly.RAST.CDS.2022 and bin99.fa_assembly.RAST.CDS.1351 and bin99.fa_assembly.RAST.CDS.1351_mRNA and bin99.fa_assembly.RAST.CDS.2022_mRNA.
- H2O [cytosol] + ATP [cytosol] + Gly-Phe [extracellular space] => ADP [cytosol] + Phosphate [cytosol] + H+ [cytosol] + Gly-Phe [cytosol]. Gly-Phe ABC transporters (EC 3.A.1.5.-), encoded by bin99.fa_assembly.RAST.CDS.2022 and bin99.fa_assembly.RAST.CDS.1351 and bin99.fa_assembly.RAST.CDS.1351_mRNA and bin99.fa_assembly.RAST.CDS.2022_mRNA.
- H2O [cytosol] + ATP [cytosol] + Spermidine [extracellular space] => ADP [cytosol] + Phosphate [cytosol] + H+ [cytosol] + Spermidine [cytosol]. spermidine transport via ABC system (EC 3.6.3.31), encoded by bin99.fa_assembly.RAST.CDS.570_mRNA and bin99.fa_assembly.RAST.CDS.572 and bin99.fa_assembly.RAST.CDS.572_mRNA and bin99.fa_assembly.RAST.CDS.573 and bin99.fa_assembly.RAST.CDS.571 and bin99.fa_assembly.RAST.CDS.570 and bin99.fa_assembly.RAST.CDS.573_mRNA and bin99.fa_assembly.RAST.CDS.571_mRNA.
- H+ [extracellular space] + Xylose [extracellular space] <=> H+ [cytosol] + Xylose [cytosol]. D-xylose transport in via proton symport, encoded by bin99.fa_assembly.RAST.CDS.546 and bin99.fa_assembly.RAST.CDS.546_mRNA.
- H2O [cytosol] + ATP [cytosol] + Gly-Cys [extracellular space] => ADP [cytosol] + Phosphate [cytosol] + H+ [cytosol] + Gly-Cys [cytosol]. Gly-Cys ABC transporters (EC 3.A.1.5.-), encoded by bin99.fa_assembly.RAST.CDS.2022 and bin99.fa_assembly.RAST.CDS.1351 and bin99.fa_assembly.RAST.CDS.1351_mRNA and bin99.fa_assembly.RAST.CDS.2022_mRNA.
- H2O [cytosol] + ATP [cytosol] + Gly-Gln [extracellular space] => ADP [cytosol] + Phosphate [cytosol] + H+ [cytosol] + Gly-Gln [cytosol]. oligopeptide-transporting ATPase (EC 3.6.3.23), encoded by bin99.fa_assembly.RAST.CDS.2022 and bin99.fa_assembly.RAST.CDS.1351 and bin99.fa_assembly.RAST.CDS.1351_mRNA and bin99.fa_assembly.RAST.CDS.2022_mRNA.
- H+ [extracellular space] + Riboflavin [extracellular space] <=> H+ [cytosol] + Riboflavin [cytosol]. riboflavin transport in via proton symport, encoded by bin99.fa_assembly.RAST.CDS.912_mRNA and bin99.fa_assembly.RAST.CDS.912.
- H2O [cytosol] + ATP [cytosol] + Gly-Tyr [extracellular space] => ADP [cytosol] + Phosphate [cytosol] + H+ [cytosol] + Gly-Tyr [cytosol]. Gly-Try ABC transporters (EC 3.A.1.5.-), encoded by bin99.fa_assembly.RAST.CDS.2022 and bin99.fa_assembly.RAST.CDS.1351 and bin99.fa_assembly.RAST.CDS.1351_mRNA and bin99.fa_assembly.RAST.CDS.2022_mRNA.
- Mn2+ [extracellular space] + H+ [extracellular space] => Mn2+ [cytosol] + H+ [cytosol]. manganese transport in via proton symport (EC 2.A.55.-.-), encoded by bin99.fa_assembly.RAST.CDS.2020 and bin99.fa_assembly.RAST.CDS.2020_mRNA.
- H2O [cytosol] + ATP [cytosol] + Ala-Leu [extracellular space] => ADP [cytosol] + Phosphate [cytosol] + H+ [cytosol] + Ala-Leu [cytosol]. oligopeptide-transporting ATPase (EC 3.6.3.23), encoded by bin99.fa_assembly.RAST.CDS.2022 and bin99.fa_assembly.RAST.CDS.1351 and bin99.fa_assembly.RAST.CDS.1351_mRNA and bin99.fa_assembly.RAST.CDS.2022_mRNA.
- H2O [cytosol] + ATP [cytosol] + gly-asp-L [extracellular space] => ADP [cytosol] + Phosphate [cytosol] + H+ [cytosol] + gly-asp-L [cytosol]. oligopeptide-transporting ATPase (EC 3.6.3.23), encoded by bin99.fa_assembly.RAST.CDS.2022 and bin99.fa_assembly.RAST.CDS.1351 and bin99.fa_assembly.RAST.CDS.1351_mRNA and bin99.fa_assembly.RAST.CDS.2022_mRNA.
- H2O [cytosol] + ATP [cytosol] + gly-pro-L [extracellular space] => ADP [cytosol] + Phosphate [cytosol] + H+ [cytosol] + gly-pro-L [cytosol]. Dipeptide transport via ABC system (gly-pro-L) (EC 3.A.1.5.-), encoded by bin99.fa_assembly.RAST.CDS.2022 and bin99.fa_assembly.RAST.CDS.1351 and bin99.fa_assembly.RAST.CDS.1351_mRNA and bin99.fa_assembly.RAST.CDS.2022_mRNA.
- H2O [cytosol] + ATP [cytosol] + Gly-Leu [extracellular space] => ADP [cytosol] + Phosphate [cytosol] + H+ [cytosol] + Gly-Leu [cytosol]. Gly-Leu ABC transporters (EC 3.A.1.5.-), encoded by bin99.fa_assembly.RAST.CDS.2022 and bin99.fa_assembly.RAST.CDS.1351 and bin99.fa_assembly.RAST.CDS.1351_mRNA and bin99.fa_assembly.RAST.CDS.2022_mRNA.
- H2O [cytosol] + ATP [cytosol] + BIOT [extracellular space] => ADP [cytosol] + Phosphate [cytosol] + H+ [cytosol] + BIOT [cytosol]. Biotin ABC transporter, encoded by bin99.fa_assembly.RAST.CDS.1112 and bin99.fa_assembly.RAST.CDS.1112_mRNA.
- H2O [cytosol] + ATP [cytosol] + gly-glu-L [extracellular space] => ADP [cytosol] + Phosphate [cytosol] + H+ [cytosol] + gly-glu-L [cytosol]. Dipeptide transport via ABC system (gly-glu), encoded by bin99.fa_assembly.RAST.CDS.2022 and bin99.fa_assembly.RAST.CDS.1351 and bin99.fa_assembly.RAST.CDS.1351_mRNA and bin99.fa_assembly.RAST.CDS.2022_mRNA.
- H2O [cytosol] + ATP [cytosol] + Ala-Gln [extracellular space] => ADP [cytosol] + Phosphate [cytosol] + H+ [cytosol] + Ala-Gln [cytosol]. oligopeptide-transporting ATPase (EC 3.6.3.23), encoded by bin99.fa_assembly.RAST.CDS.2022 and bin99.fa_assembly.RAST.CDS.1351 and bin99.fa_assembly.RAST.CDS.1351_mRNA and bin99.fa_assembly.RAST.CDS.2022_mRNA.
- H2O [cytosol] + ATP [cytosol] + met-L-ala-L [extracellular space] => ADP [cytosol] + Phosphate [cytosol] + H+ [cytosol] + met-L-ala-L [cytosol]. Dipeptide transport via ABC system (met-ala) (EC 3.A.1.5.-), encoded by bin99.fa_assembly.RAST.CDS.2022 and bin99.fa_assembly.RAST.CDS.1351 and bin99.fa_assembly.RAST.CDS.1351_mRNA and bin99.fa_assembly.RAST.CDS.2022_mRNA.
- H2O [cytosol] + ATP [cytosol] + gly-asn-L [extracellular space] => ADP [cytosol] + Phosphate [cytosol] + H+ [cytosol] + gly-asn-L [cytosol]. Dipeptide transport via ABC system (gly-asn) (EC 3.A.1.5.-), encoded by bin99.fa_assembly.RAST.CDS.2022 and bin99.fa_assembly.RAST.CDS.1351 and bin99.fa_assembly.RAST.CDS.1351_mRNA and bin99.fa_assembly.RAST.CDS.2022_mRNA.
- H2O [cytosol] + ATP [cytosol] + Ala-His [extracellular space] => ADP [cytosol] + Phosphate [cytosol] + H+ [cytosol] + Ala-His [cytosol]. oligopeptide-transporting ATPase (EC 3.6.3.23), encoded by bin99.fa_assembly.RAST.CDS.2022 and bin99.fa_assembly.RAST.CDS.1351 and bin99.fa_assembly.RAST.CDS.1351_mRNA and bin99.fa_assembly.RAST.CDS.2022_mRNA.
- Co2+ [cytosol] <=> Co2+ [extracellular space]. cobalt (Co+2) transport via diffusion (extracellular to periplasm), encoded by bin99.fa_assembly.RAST.CDS.1461 and bin99.fa_assembly.RAST.CDS.1461_mRNA.
- Zn2+ [extracellular space] + H+ [extracellular space] <=> Zn2+ [cytosol] + H+ [cytosol]. Zn2+:proton symport, encoded by bin99.fa_assembly.RAST.CDS.1813_mRNA and bin99.fa_assembly.RAST.CDS.1813.
- H+ [extracellular space] + Tetrathionate [extracellular space] <=> H+ [cytosol] + Tetrathionate [cytosol]. Tetrathionate transport in via proton symport, no gene assigned.
- H2 [cytosol] <=> H2 [extracellular space]. hydrogen transport via diffusion (extracellular to periplasm), no gene assigned.
- H+ [extracellular space] + D-Lactate [extracellular space] <=> H+ [cytosol] + D-Lactate [cytosol]. D-lactate transport via proton symport (periplasm), no gene assigned.
- H+ [extracellular space] + Nitrite [extracellular space] => H+ [cytosol] + Nitrite [cytosol]. nitrite transport in via proton symport, reversible, no gene assigned.
- H+ [extracellular space] + 4-Hydroxybenzoate [extracellular space] => 4-Hydroxybenzoate [cytosol] + H+ [cytosol]. 4-Hydroxybenzoate transport via proton symport, no gene assigned.
- AMP [extracellular space] + H+ [extracellular space] => AMP [cytosol] + H+ [cytosol]. AMP transport in/out via proton symport, no gene assigned.
- CoA [extracellular space] => CoA [cytosol]. CoA transporter, no gene assigned.
- GSH [extracellular space] + H+ [extracellular space] => GSH [cytosol] + H+ [cytosol]. Glutathione transport via proton symport, no gene assigned.
- H+ [extracellular space] + D-fructose-6-phosphate [extracellular space] => H+ [cytosol] + D-fructose-6-phosphate [cytosol]. D-Fructose 6-phosphate transport via proton symport, no gene assigned.
- H2O [cytosol] + ATP [cytosol] + Sulfate [extracellular space] => ADP [cytosol] + Phosphate [cytosol] + Sulfate [cytosol] + H+ [cytosol]. sulfate-transporting ATPase (EC 3.6.3.25), no gene assigned.
- Ca2+ [extracellular space] + H+ [extracellular space] + Citrate [extracellular space] => Ca2+ [cytosol] + H+ [cytosol] + Citrate [cytosol]. citrate-Ca2+:H+ symporter, no gene assigned.
- H+ [extracellular space] + Folate [extracellular space] => H+ [cytosol] + Folate [cytosol]. folate transport via proton simport, no gene assigned.

Subsystem: Transport